One subsystem of Path2Models BMID000000140208, a genome-scale metabolic model of Yersinia pseudotuberculosis serotype O:3 (strain YPIII): 6 reactions and 9 genes.
The model assigns no subsystems; reactions are grouped by the KEGG pathway of their KEGG reaction, so a group may be only a fragment of its pathway. Arrows are two-way because the pipeline did not curate directions.

1. Taurine, 2-oxoglutarate:O2 oxidoreductase (sulfite-forming), EC 1.14.11.17
   CO(2) + ammonioacetaldehyde + succinate(2-) + HSO(3)(-) ⇌ 2-oxoglutarate + taurine + dioxygen  (intracellular)
   Genes: YPK_0261

2. L-glutamate:NAD+ oxidoreductase (deaminating), EC 1.4.1.2, 1.4.1.3, 1.4.1.4
   H2O + NAD(+) + L-glutamate ⇌ H(+) + NADH(2-) + NH4(+) + 2-oxoglutarate  (intracellular)
   Genes: YPK_0119 or YPK_0529 or YPK_0530 or YPK_2650

3. L-Alanine:NAD+ oxidoreductase (deaminating), EC 1.4.1.1
   H2O + L-alanine zwitterion + NAD(+) ⇌ H(+) + NADH(2-) + NH4(+) + pyruvate  (intracellular)
   Genes: YPK_1558

4. (5-L-glutamyl)-peptide:taurine 5-glutamyltransferase, EC 2.3.2.2
   taurine + (5-L-Glutamyl)-peptide ⇌ a peptide + 5-Glutamyl-taurine  (intracellular)
   Genes: YPK_3269

5. acetyl-CoA:phosphate acetyltransferase, EC 2.3.1.8
   CoA + acetyl phosphate(2-) ⇌ acetyl-CoA(4-) + phosphate  (intracellular)
   Genes: YPK_1550

6. ATP:acetate phosphotransferase, EC 2.7.2.1, 2.7.2.15
   acetyl phosphate(2-) + ADP ⇌ acetate + ATP  (intracellular)
   Genes: YPK_1551

Genes: YPK_0261, YPK_1550, YPK_3269, YPK_1551, YPK_0119, YPK_0529, YPK_0530, YPK_2650, YPK_1558

Subsystem: Taurine and hypotaurine metabolism